KBase model GCF_000020685.1: genome-scale metabolic model of Deinococcus deserti VCD115

The model has 1192 reactions, 1095 metabolites and 800 genes. Metabolites by compartment: cytosol 1009, extracellular space 86.
The model file names no subsystems; reactions are grouped by the subsystem or pathway that their identifiers have in BiGG, VMH, KEGG or MetaCyc, so a group may be only a fragment of its pathway.

Subsystems (reactions, genes):
- Reactions with no subsystem: 205, 182
- Exchange and demand reactions: 89, 0
- Glycerophospholipid metabolism: 79, 11
- Purine metabolism: 55, 39
- Transport: 50, 52
- Pyrimidine metabolism: 44, 36
- Porphyrin and chlorophyll metabolism: 37, 25
- Transport, Inner Membrane: 32, 63
- Arginine and proline metabolism: 30, 31
- Fatty acid biosynthesis: 29, 22
- Valine, leucine and isoleucine degradation: 22, 20
- Glycolysis / Gluconeogenesis: 20, 26
- Glycine, serine and threonine metabolism: 20, 28
- Fatty acid elongation: 18, 12
- Phenylalanine, tyrosine and tryptophan biosynthesis: 18, 20
- Lipopolysaccharide biosynthesis: 18, 0
- Pentose phosphate pathway: 17, 21
- Folate biosynthesis: 16, 11
- Histidine metabolism: 15, 17
- Alanine, aspartate and glutamate metabolism: 15, 23
- Terpenoid backbone biosynthesis: 13, 9
- Cysteine and methionine metabolism: 13, 11
- Amino sugar and nucleotide sugar metabolism: 13, 15
- Ubiquinone and other terpenoid-quinone biosynthesis: 13, 7
- Nicotinate and nicotinamide metabolism: 12, 11
- Starch and sucrose metabolism: 11, 14
- Citrate cycle (TCA cycle): 11, 9
- Pantothenate and CoA biosynthesis: 11, 9
- Oxidative Phosphorylation: 11, 13
- Glyoxylate and dicarboxylate metabolism: 10, 14
- Pyruvate metabolism: 10, 11
- Lipopolysaccharide Biosynthesis / Recycling: 10, 0
- Alternate Carbon Metabolism: 9, 8
- Riboflavin metabolism: 9, 5
- Valine, leucine and isoleucine biosynthesis: 9, 7
- Lysine biosynthesis: 9, 5
- Vitamin B6 metabolism: 8, 6
- Peptidoglycan biosynthesis: 7, 4
- Thiamine metabolism: 7, 5
- Tyrosine metabolism: 7, 5
- Fatty Acid Degradation: 7, 15
- One carbon pool by folate: 7, 5
- Inorganic Ion Transport and Metabolism: 6, 13
- Galactose metabolism: 6, 10
- Propanoate metabolism: 6, 5
- Benzoate degradation: 5, 7
- Streptomycin biosynthesis: 5, 8
- Pentose and glucuronate interconversions: 4, 5
- Cofactor and Prosthetic Group Biosynthesis: 4, 8
- Fructose and mannose metabolism: 4, 4
- L-lysine biosynthesis V: 4, 4
- beta-Alanine metabolism: 4, 9
- Methane metabolism: 3, 3
- Tryptophan metabolism: 3, 3
- Nitrogen metabolism: 3, 4
- Phenylalanine metabolism: 3, 4
- Lysine degradation: 3, 5
- D-Glutamine and D-glutamate metabolism: 3, 3
- Synthesis and degradation of ketone bodies: 3, 6
- Glycerolipid metabolism: 3, 5
- glycerol-3-phosphate to cytochrome bo oxidase electron transfer: 2, 1
- Taurine and hypotaurine metabolism: 2, 2
- Inositol phosphate metabolism: 2, 2
- Carbon fixation in photosynthetic organisms: 2, 2
- Sulfur metabolism: 2, 1
- Threonine and Lysine Metabolism: 2, 1
- superpathway of chorismate metabolism: 2, 1
- Citric Acid Cycle: 2, 4
- Glutathione metabolism: 2, 7
- adenosylcobalamin biosynthesis II (aerobic): 2, 1
- D-Alanine metabolism: 2, 1
- Butanoate metabolism: 2, 6
- aerobic respiration I (cytochrome c): 2, 6
- long-chain fatty acid activation: 2, 5
- Valine, leucine, and isoleucine metabolism: 2, 3
- Lipid A-core biosynthesis (E. coli K-12): 2, 0
- S-adenosyl-L-methionine cycle I: 1, 1
- (aminomethyl)phosphonate degradation: 1, 1
- Cysteine Metabolism: 1, 2
- Transport, Vacuolar: 1, 0
- Purine and Pyrimidine Biosynthesis: 1, 1
- poly(ribitol phosphate) wall teichoic acid biosynthesis I (B. subtilis): 1, 1
- Cyanoamino acid metabolism: 1, 2
- glycerol degradation I: 1, 1
- catechol degradation to beta-ketoadipate: 1, 1
- Teichoic acid biosynthesis: 1, 1
- superpathway of phospholipid biosynthesis I (bacteria): 1, 2
- Peptidoglycan Metabolism: 1, 1
- Naphthalene degradation: 1, 1
- superoxide radicals degradation: 1, 3
- Oxidoreduction of electron transfer metabolites: 1, 15
- rubber biosynthesis: 1, 1
- Lipids: 1, 2
- heterolactic fermentation: 1, 1
- Biotin metabolism: 1, 1
- acetoin degradation: 1, 2
- ophiobolin F biosynthesis: 1, 1
- enterobacterial common antigen biosynthesis: 1, 1
- Quinone Biosynthesis: 1, 1
- L-methionine salvage from L-homocysteine: 1, 1
- pyruvate fermentation to hexanol (engineered): 1, 2
- Carbon fixation pathways in prokaryotes: 1, 4
- superpathway of cytosolic glycolysis (plants), pyruvate dehydrogenase and TCA cycle: 1, 3
- Channel-type facilitator: 1, 4
- Biosynthesis of siderophore group nonribosomal peptides: 1, 1
- trehalose biosynthesis I: 1, 1
- Nucleotide Metabolism: 1, 1
- superpathway of histidine, purine, and pyrimidine biosynthesis: 1, 1
- Transport, Outer Membrane Porin: 1, 1
- Respiration: 1, 1
- sedoheptulose bisphosphate bypass: 1, 1
- Alternate Carbon: 1, 1
- pentose phosphate pathway (oxidative branch) I: 1, 1
- Fatty acid activation: 1, 5
- Fatty acid synthesis: 1, 0
- L-lysine biosynthesis I: 1, 0
- superpathway of (Kdo)2-lipid A biosynthesis: 1, 0
- Transport, extracellular: 1, 0

Biomass reaction GramNegativeBiomass auto biomass: 35.5403 H2O + 40.1102 ATP + 0.00309647 NAD + 0.00309647 NADP + 0.00309647 CoA + 0.00309647 FAD + 0.00309647 Pyridoxal phosphate + 0.00309647 S-Adenosyl-L-methionine + 0.219088 L-Glutamate + 0.00309647 Heme + 0.00309647 Mn2+ + 0.50987 Glycine + 0.00309647 Zn2+ + 0.427934 L-Alanine + 0.135407 GTP + 0.285438 L-Lysine + 0.200831 L-Aspartate + 0.00309647 GSH + 0.00309647 Sulfate + 0.246697 L-Arginine + 0.0841036 CTP + 0.219088 L-Glutamine + 0.179456 L-Serine + 0.00309647 TPP + 0.00309647 Cu2+ + 0.127801 L-Methionine + 0.0908319 UTP + 0.00309647 Ca2+ + 0.0472019 L-Tryptophan + 0.154519 L-Phenylalanine + 0.120677 L-Tyrosine + 0.0761465 L-Cysteine + 0.00309647 Tetrahydrofolate + 0.00309647 Cl- + 0.375389 L-Leucine + 0.0118537 dATP + 0.00309647 Putrescine + 0.0792636 L-Histidine + 0.184355 L-Proline + 0.200831 L-Asparagine + 0.00309647 Co2+ + 0.352233 L-Valine + 0.211073 L-Threonine + 0.00309647 Calomide + 0.00309647 10-Formyltetrahydrofolate + 0.00309647 K+ + 0.00309647 Riboflavin + 0.0201833 dGTP + 0.00309647 Mg + 0.00309647 Spermidine + 0.241799 L-Isoleucine + 0.00309647 5-Methyltetrahydrofolate + 0.0201833 dCTP + 0.0118537 TTP + 0.00309647 Siroheme + 0.0250106 Bactoprenyl diphosphate + 0.00309647 Fe2+ + 0.00309647 fe3 + 0.00309647 ACP + 0.00309647 2-Demethylmenaquinone 8 + 0.0250106 core oligosaccharide lipid A + 0.00309647 Menaquinone 8 + 0.010648 phosphatidylethanolamine dioctadecanoyl + 0.010648 Phosphatidylglycerol dioctadecanoyl + 0.00309647 Ubiquinone-8 + 0.0250106 Peptidoglycan polymer (n subunits) + 0.010648 Diisoheptadecanoylphosphatidylethanolamine + 0.010648 Dianteisoheptadecanoylphosphatidylethanolamine + 0.010648 Diisoheptadecanoylphosphatidylglycerol + 0.010648 Dianteisoheptadecanoylphosphatidylglycerol + 0.010648 Stearoylcardiolipin (B. subtilis) + 0.010648 Isoheptadecanoylcardiolipin (B. subtilis) + 0.010648 Anteisoheptadecanoylcardiolipin (B. subtilis) + Protein biosynthesis + DNA replication + RNA transcription => 40 ADP + 39.9969 Phosphate + 0.484592 PPi + 40 H+ + 0.00309647 Dimethylbenzimidazole + 0.00309647 Cobinamide + Biomass + 0.00309647 apo-ACP + 0.0250106 Peptidoglycan polymer (n-1 subunits)